Butanoate metabolism in Escherichia coli TW07945
Subsystem of AGORA2 Escherichia coli TW07945, a genome-scale metabolic model of Escherichia coli TW07945, version 2.01. It holds 8 reactions and 7 genes.

1. (S)-3-Hydroxybutanoyl-coa[c] 3-epimerase (3HBCOAE), EC 5.1.2.3
   (S)-3-hydroxybutanoyl-CoA(4-) <-> (R)-3-hydroxybutanoyl-CoA(4-)  (cytosol)
   Genes: ECTW07945_RS02750 or ECTW07945_RS10580

2. Acetyl-CoA:acetoacetyl-CoA transferase, reversible (ACACCTr), EC 2.8.3.8
   Acetoacetyl-CoA + Acetate <-> Acetoacetate + Acetyl-CoA  (cytosol)
   Genes: ECTW07945_RS14380 and ECTW07945_RS14380

3. Acetyl-CoA:butyrate-CoA transferase, reversible (BUTCTr), EC 2.8.3.8
   Acetate + Butanoyl-CoA <-> Acetyl-CoA + Butyrate  (cytosol)
   Genes: ECTW07945_RS14380 and ECTW07945_RS14380

4. glutaryl-CoA dehydrogenase (GLUTCOADH2), EC 1.3.8.6
   Flavin adenine dinucleotide oxidized + glutaryl-CoA(5-) + proton -> crotonoyl-CoA(4-) + Carbon dioxide + Flavin adenine dinucleotide reduced  (cytosol)

5. acyl-CoA dehydrogenase (butanoyl-CoA) (ACOAD1), EC 1.3.8.1
   crotonoyl-CoA(4-) + proton + Nicotinamide adenine dinucleotide - reduced <-> Butanoyl-CoA + Nicotinamide adenine dinucleotide  (cytosol)
   Genes: ECTW07945_RS23105

6. malate decarboxylating oxidoreductase (decarboxylating) (MALDDH), EC 1.1.1.83
   D-Malate + Nicotinamide adenine dinucleotide -> Carbon dioxide + Nicotinamide adenine dinucleotide - reduced + Pyruvate  (cytosol)
   Genes: ECTW07945_RS13845 and ECTW07945_RS13845

7. succinate-semialdehyde dehydrogenase (NAD), reversible (SSALxr), EC 1.2.1.16, 1.2.1.24
   Water + Nicotinamide adenine dinucleotide + Succinic semialdehyde <-> 2 proton + Nicotinamide adenine dinucleotide - reduced + Succinate  (cytosol)
   Genes: ECTW07945_RS15285

8. succinate-semialdehyde dehydrogenase (NADP), reversible (SSALyr), EC 1.2.1.16
   Water + Nicotinamide adenine dinucleotide phosphate + Succinic semialdehyde <-> 2 proton + Nicotinamide adenine dinucleotide phosphate - reduced + Succinate  (cytosol)
   Genes: ECTW07945_RS08890

Genes: ECTW07945_RS02750, ECTW07945_RS10580, ECTW07945_RS14380, ECTW07945_RS23105, ECTW07945_RS13845, ECTW07945_RS15285, ECTW07945_RS08890